AGORA2 Helicobacter pylori BM013A: Peptide metabolism
Organism: Helicobacter pylori BM013A
18 reactions and 2 genes.
Reactions are grouped by the subsystem they have in other AGORA2 strains.

- L-alanyl-L-aspartate + H2O ⇌ L-alanine + L-aspartate in the cytoplasm. Hydrolysis of L-alanyl-L-aspartate (EC 3.4.11.23), encoded by Helicobacter_pylori_BM013A__.RAST.CDS.1244 or Helicobacter_pylori_BM013A__.RAST.CDS.518. MetaNetX MNXR63966.
- L-alanyl-L-glutamine + H2O ⇌ L-alanine + L-glutamine in the cytoplasm. Hydrolysis of L-alanyl-L-glutamine (EC 3.4.11.23), encoded by Helicobacter_pylori_BM013A__.RAST.CDS.1244 or Helicobacter_pylori_BM013A__.RAST.CDS.518. MetaNetX MNXR63967.
- L-alanyl-L-glutamate + H2O ⇌ L-alanine + L-glutamate in the cytoplasm. Hydrolysis of L-alanyl-L-glutamate (EC 3.4.11.23), encoded by Helicobacter_pylori_BM013A__.RAST.CDS.1244 or Helicobacter_pylori_BM013A__.RAST.CDS.518. MetaNetX MNXR46338.
- L-alanylglycine + H2O ⇌ L-alanine + Glycine in the cytoplasm. Hydrolysis of L-alanylglycine (EC 3.4.11.23), encoded by Helicobacter_pylori_BM013A__.RAST.CDS.1244 or Helicobacter_pylori_BM013A__.RAST.CDS.518. MetaNetX MNXR63968.
- L-alanyl-L-histidine + H2O ⇌ L-alanine + L-histidine in the cytoplasm. Hydrolysis of L-alanyl-L-histidine (EC 3.4.11.23), encoded by Helicobacter_pylori_BM013A__.RAST.CDS.1244 or Helicobacter_pylori_BM013A__.RAST.CDS.518. MetaNetX MNXR63969.
- L-alanyl-L-leucine + H2O ⇌ L-alanine + L-leucine in the cytoplasm. Hydrolysis of L-alanyl-L-leucine (EC 3.4.11.23), encoded by Helicobacter_pylori_BM013A__.RAST.CDS.1244 or Helicobacter_pylori_BM013A__.RAST.CDS.518. MetaNetX MNXR14387.
- L-alanyl-L-threonine + H2O ⇌ L-alanine + L-threonine in the cytoplasm. Hydrolysis of L-alanyl-L-threonine (EC 3.4.11.23), encoded by Helicobacter_pylori_BM013A__.RAST.CDS.1244 or Helicobacter_pylori_BM013A__.RAST.CDS.518. MetaNetX MNXR80879.
- H2O + L-methionyl-L-alanine ⇌ L-alanine + L-methionine in the cytoplasm. Hydrolysis of L-methionyl-L-alanine (EC 3.4.11.23), encoded by Helicobacter_pylori_BM013A__.RAST.CDS.1244 or Helicobacter_pylori_BM013A__.RAST.CDS.518. MetaNetX MNXR80876.
- Glycyl-L-methionine + H2O ⇌ Glycine + L-methionine in the cytoplasm. Hydrolysis of Glycyl-L-methionine (EC 3.4.11.23), encoded by Helicobacter_pylori_BM013A__.RAST.CDS.1244 or Helicobacter_pylori_BM013A__.RAST.CDS.518. MetaNetX MNXR63965.
- Glycyl-L-asparagine + H2O ⇌ L-asparagine + Glycine in the cytoplasm. Hydrolysis of Glycyl-L-asparagine (EC 3.4.11.23), encoded by Helicobacter_pylori_BM013A__.RAST.CDS.1244 or Helicobacter_pylori_BM013A__.RAST.CDS.518. MetaNetX MNXR63971.
- Glycyl-L-aspartate + H2O ⇌ L-aspartate + Glycine in the cytoplasm. Hydrolysis of Glycyl-L-aspartate (EC 3.4.11.23), encoded by Helicobacter_pylori_BM013A__.RAST.CDS.1244 or Helicobacter_pylori_BM013A__.RAST.CDS.518. MetaNetX MNXR63975.
- Glycyl-L-glutamine + H2O ⇌ L-glutamine + Glycine in the cytoplasm. Hydrolysis of Glycyl-L-glutamine (EC 3.4.11.23), encoded by Helicobacter_pylori_BM013A__.RAST.CDS.1244 or Helicobacter_pylori_BM013A__.RAST.CDS.518. MetaNetX MNXR63972.
- Glycyl-L-glutamate + H2O ⇌ L-glutamate + Glycine in the cytoplasm. Hydrolysis of Glycyl-L-glutamate (EC 3.4.11.23), encoded by Helicobacter_pylori_BM013A__.RAST.CDS.1244 or Helicobacter_pylori_BM013A__.RAST.CDS.518. MetaNetX MNXR63973.
- Glycylleucine + H2O ⇌ Glycine + L-leucine in the cytoplasm. Hydrolysis of Glycylleucine (EC 3.4.11.2), encoded by Helicobacter_pylori_BM013A__.RAST.CDS.1244 or Helicobacter_pylori_BM013A__.RAST.CDS.518. MetaNetX MNXR100349.
- Glycylphenylalanine + H2O ⇌ Glycine + L-phenylalanine in the cytoplasm. Hydrolysis of Glycylphenylalanine (EC 3.4.11.2), encoded by Helicobacter_pylori_BM013A__.RAST.CDS.1244 or Helicobacter_pylori_BM013A__.RAST.CDS.518. MetaNetX MNXR100357.
- Glycylproline + H2O ⇌ Glycine + L-proline in the cytoplasm. Hydrolysis of Prolylglycine (EC 3.4.13.18), encoded by Helicobacter_pylori_BM013A__.RAST.CDS.1244 or Helicobacter_pylori_BM013A__.RAST.CDS.518. MetaNetX MNXR100360.
- Glycyl-L-tyrosine + H2O ⇌ Glycine + L-tyrosine in the cytoplasm. Hydrolysis of Glycyl-L-tyrosine (EC 3.4.11.23), encoded by Helicobacter_pylori_BM013A__.RAST.CDS.1244 or Helicobacter_pylori_BM013A__.RAST.CDS.518. MetaNetX MNXR29607.
- Gly-Cys + H2O → L-cysteine + Glycine in the cytoplasm. Gly-Cys aminopeptidase, encoded by Helicobacter_pylori_BM013A__.RAST.CDS.1244 or Helicobacter_pylori_BM013A__.RAST.CDS.518. MetaNetX MNXR29604.

Genes: Helicobacter_pylori_BM013A__.RAST.CDS.1244, Helicobacter_pylori_BM013A__.RAST.CDS.518